Nucleotide metabolism - Nestor notabilis (Kea)
KEGG pathway nnt01232
Organism: Nestor notabilis (Kea) (Eukaryotes > Animals > Birds > Psittaciformes)
Projected from a reference pathway through KEGG orthologs, so not all of it need apply to this organism.
Class: Pathway map

Deoxyribonucleotide biosynthesis, ADP/GDP/CDP/UDP => dATP/dGTP/dCTP/dUTP (module M00053, complete in this genome):
1) ADP => dADP. dADP + Thioredoxin disulfide + H2O <=> Thioredoxin + ADP (R02017, EC 1.17.4.1). Catalysed by ribonucleoside-diphosphate reductase subunit M1: RRM1 (104411606); ribonucleoside-diphosphate reductase subunit M2: 104404452, 104412531.
2) dADP <=> dATP. ATP + dADP <=> ADP + dATP (R01137, EC 2.7.4.6). Catalysed by nucleoside-diphosphate kinase: NME3 (104399427), 104407091, NME6 (104407138), NME7 (104410279).
3) New starting compound: GDP => dGDP. dGDP + Thioredoxin disulfide + H2O <=> GDP + Thioredoxin (R02019, EC 1.17.4.1). Catalysed by ribonucleoside-diphosphate reductase subunit M1: RRM1; ribonucleoside-diphosphate reductase subunit M2: 104404452, 104412531.
4) dGDP <=> dGTP. ATP + dGDP <=> ADP + dGTP (R01857, EC 2.7.4.6). Catalysed by nucleoside-diphosphate kinase: NME3, 104407091, NME6, NME7.
5) New starting compound: CDP => dCDP. dCDP + Thioredoxin disulfide + H2O <=> Thioredoxin + CDP (R02024, EC 1.17.4.1). Catalysed by ribonucleoside-diphosphate reductase subunit M1: RRM1; ribonucleoside-diphosphate reductase subunit M2: 104404452, 104412531.
6) dCDP <=> dCTP. ATP + dCDP <=> ADP + dCTP (R02326, EC 2.7.4.6). Catalysed by nucleoside-diphosphate kinase: NME3, 104407091, NME6, NME7.
7) New starting compound: UDP <=> dUDP. dUDP + Thioredoxin disulfide + H2O <=> Thioredoxin + UDP (R02018, EC 1.17.4.1). Catalysed by ribonucleoside-diphosphate reductase subunit M1: RRM1; ribonucleoside-diphosphate reductase subunit M2: 104404452, 104412531.
8) dUDP <=> dUTP. ATP + dUDP <=> ADP + dUTP (R02331, EC 2.7.4.6). Catalysed by nucleoside-diphosphate kinase: NME3, 104407091, NME6, NME7.

Adenine ribonucleotide degradation, AMP => Urate (module M00958, complete in this genome):
1) AMP => IMP. AMP + H2O <=> IMP + Ammonia (R00181, EC 3.5.4.6). Catalysed by AMP deaminase: AMPD1 (104401662), AMPD3 (104402181), AMPD2 (104405979).
2) IMP => Inosine. IMP + H2O <=> Inosine + Orthophosphate (R01126, EC 3.1.3.5). Catalysed by 5'-nucleotidase: NT5C (104399510), 104400586, NT5C1A (104405969), 104407269, NT5C2 (104407798), NT5M (104413208); 5'-nucleotidase: NT5E (104408558).
3) From the substrate of step 1: AMP => Adenosine. AMP + H2O <=> Adenosine + Orthophosphate (R00183, EC 3.1.3.5). Catalysed by 5'-nucleotidase: NT5C, 104400586, NT5C1A, 104407269, NT5C2, NT5M; 5'-nucleotidase: NT5E.
4) Adenosine => Inosine. Adenosine + H2O <=> Inosine + Ammonia (R01560, EC 3.5.4.4). Catalysed by adenosine deaminase: ADA (104410531); purine-nucleoside/S-methyl-5'-thioadenosine phosphorylase / adenosine deaminase: LACC1 (104408046); adenosine deaminase CECR1: ADA2 (104401531).
5) Inosine <=> Hypoxanthine. Inosine + Orthophosphate <=> Hypoxanthine + alpha-D-Ribose 1-phosphate (R01863, EC 2.4.2.1). Catalysed by purine-nucleoside phosphorylase: PNP (104413404); purine-nucleoside/S-methyl-5'-thioadenosine phosphorylase / adenosine deaminase: LACC1.
6) Hypoxanthine => Xanthine. Hypoxanthine + NAD+ + H2O <=> Xanthine + NADH + H+ (R01768, EC 1.17.1.4). Catalysed by xanthine dehydrogenase/oxidase: XDH (104412088). Alternatively: Hypoxanthine + Oxygen + H2O <=> Xanthine + Hydrogen peroxide (R01769, EC 1.17.3.2). Catalysed by xanthine dehydrogenase/oxidase: XDH.
7) Xanthine => Urate. Xanthine + NAD+ + H2O <=> Urate + NADH + H+ (R02103, EC 1.17.1.4). Catalysed by xanthine dehydrogenase/oxidase: XDH. Alternatively: Xanthine + H2O + Oxygen <=> Urate + Hydrogen peroxide (R02107, EC 1.17.3.2). Catalysed by xanthine dehydrogenase/oxidase: XDH.

Pyrimidine deoxyribonucleotide biosynthesis, UDP => dTTP (module M00938, complete in this genome):
1) UDP <=> dUDP. Reaction R02018 (RRM1, 104404452, 104412531), as in step 7 of module M00053.
2) dUDP <=> dUTP. Reaction R02331 (NME3, 104407091, NME6, NME7), as in step 8 of module M00053.
3) dUTP => dUMP. dUTP + H2O <=> dUMP + Diphosphate (R02100, EC 3.6.1.23). Catalysed by dUTP diphosphatase: DUT (104410071).
4) dUMP => dTMP. dUMP + 5,10-Methylenetetrahydrofolate <=> Dihydrofolate + dTMP (R02101, EC 2.1.1.45). Catalysed by thymidylate synthase: TYMS (104400521).
5) dTMP => dTDP. ATP + dTMP <=> ADP + dTDP (R02094, EC 2.7.4.9). Catalysed by dTMP kinase: DTYMK (104412073).
6) dTDP <=> dTTP. ATP + dTDP <=> ADP + dTTP (R02093, EC 2.7.4.6). Catalysed by nucleoside-diphosphate kinase: NME3, 104407091, NME6, NME7.

Adenine ribonucleotide biosynthesis, IMP => ADP,ATP (module M00049, complete in this genome):
1) IMP => N6-(1,2-Dicarboxyethyl)-AMP. GTP + IMP + L-Aspartate <=> GDP + Orthophosphate + N6-(1,2-Dicarboxyethyl)-AMP (R01135, EC 6.3.4.4). Catalysed by adenylosuccinate synthase: ADSS1 (104399080).
2) N6-(1,2-Dicarboxyethyl)-AMP => AMP. N6-(1,2-Dicarboxyethyl)-AMP <=> Fumarate + AMP (R01083, EC 4.3.2.2). Catalysed by adenylosuccinate lyase: ADSL (104399704).
3) AMP <=> ADP. ATP + AMP <=> 2 ADP (R00127, EC 2.7.4.3). Catalysed by adenylate kinase: AK4 (104401582), 104406476, AK1 (104407256), AK7 (104407717), AK2 (104408058), AK8 (104410553), AK5 (104411095); adenylate kinase: AK6 (104399944). Alternatively: Nucleoside triphosphate + AMP <=> NDP + ADP (R00333, EC 2.7.4.10). Catalysed by nucleoside-triphosphate--adenylate kinase: AK3 (104400668).
4) ADP <=> ATP. ATP + NDP <=> ADP + Nucleoside triphosphate (R00331, EC 2.7.4.6). Catalysed by nucleoside-diphosphate kinase: NME3, 104407091, NME6, NME7.

Guanine ribonucleotide biosynthesis, IMP => GDP,GTP (module M00050, complete in this genome):
1) IMP => Xanthosine 5'-phosphate. IMP + NAD+ + H2O <=> Xanthosine 5'-phosphate + NADH + H+ (R01130, EC 1.1.1.205). Catalysed by IMP dehydrogenase: IMPDH2 (104408359).
2) Xanthosine 5'-phosphate => GMP. ATP + Xanthosine 5'-phosphate + Ammonia <=> AMP + Diphosphate + GMP (R01230, EC 6.3.5.2). Catalysed by GMP synthase (glutamine-hydrolysing): GMPS (104405280). Alternatively: ATP + Xanthosine 5'-phosphate + L-Glutamine + H2O <=> AMP + Diphosphate + GMP + L-Glutamate (R01231, EC 6.3.5.2). Catalysed by GMP synthase (glutamine-hydrolysing): GMPS.
3) GMP <=> GDP. ATP + GMP <=> ADP + GDP (R00332, EC 2.7.4.8). Catalysed by guanylate kinase: GUK1 (104413349).
4) GDP <=> GTP. ATP + GDP <=> ADP + GTP (R00330, EC 2.7.4.6). Catalysed by nucleoside-diphosphate kinase: NME3, 104407091, NME6, NME7.

Pyrimidine ribonucleotide biosynthesis, UMP => UDP/UTP,CDP/CTP (module M00052, complete in this genome):
1) UMP <=> UDP. ATP + UMP <=> ADP + UDP (R00158, EC 2.7.4.14). Catalysed by UMP-CMP kinase: CMPK1 (104410300); UMP-CMP kinase 2, mitochondrial: CMPK2 (104403674).
2) UDP <=> UTP. ATP + UDP <=> ADP + UTP (R00156, EC 2.7.4.6). Catalysed by nucleoside-diphosphate kinase: NME3, 104407091, NME6, NME7.
3) UTP => CTP. ATP + UTP + Ammonia <=> ADP + Orthophosphate + CTP (R00571, EC 6.3.4.2). Catalysed by CTP synthase: CTPS2 (104399229), CTPS1 (104411135). Alternatively: ATP + UTP + L-Glutamine + H2O <=> ADP + Orthophosphate + CTP + L-Glutamate (R00573, EC 6.3.4.2). Catalysed by CTP synthase: CTPS2, CTPS1.
4) CTP <=> CDP. ATP + CDP <=> ADP + CTP (R00570, EC 2.7.4.6). Catalysed by nucleoside-diphosphate kinase: NME3, 104407091, NME6, NME7.

Guanine ribonucleotide degradation, GMP => Urate (module M00959, complete in this genome):
1) GMP => Guanosine. GMP + H2O <=> Guanosine + Orthophosphate (R01227, EC 3.1.3.5). Catalysed by 5'-nucleotidase: NT5C, 104400586, NT5C1A, 104407269, NT5C2, NT5M; 5'-nucleotidase: NT5E.
2) Guanosine <=> Guanine. Guanosine + Orthophosphate <=> Guanine + alpha-D-Ribose 1-phosphate (R02147, EC 2.4.2.1). Catalysed by purine-nucleoside phosphorylase: PNP; purine-nucleoside/S-methyl-5'-thioadenosine phosphorylase / adenosine deaminase: LACC1.
3) Guanine => Xanthine. Guanine + H2O <=> Xanthine + Ammonia (R01676, EC 3.5.4.3). Catalysed by guanine deaminase: GDA (104406319).
4) Xanthine => Urate. Reaction R02103 (XDH), as in step 7 of module M00958. Alternatively: Reaction R02107 (XDH), as in step 7 of module M00958.

Further reactions:
* ADP => AMP. ADP + H2O <=> AMP + Orthophosphate (R00122, EC 3.6.1.5). Catalysed by apyrase: ENTPD1 (104402055), 104409111, ENTPD8 (104409122), 104411637.
* Adenine <=> AMP. AMP + Diphosphate <=> Adenine + 5-Phospho-alpha-D-ribose 1-diphosphate (R00190, EC 2.4.2.7). Catalysed by adenine phosphoribosyltransferase: APRT (104406883).
* Hypoxanthine => IMP. IMP + Diphosphate <=> Hypoxanthine + 5-Phospho-alpha-D-ribose 1-diphosphate (R01132, EC 2.4.2.8). Catalysed by hypoxanthine phosphoribosyltransferase: 104401325, 104411830.
* GDP => GMP. GDP + H2O <=> GMP + Orthophosphate (R00328, EC 3.6.1.5, 3.6.1.6). Catalysed by apyrase: ENTPD1, 104409111, ENTPD8, 104411637; ectonucleoside triphosphate diphosphohydrolase 5/6: ENTPD6 (104399885), ENTPD5 (104400337); soluble calcium-activated nucleotidase 1: CANT1 (104407241); ectonucleoside triphosphate diphosphohydrolase 4: ENTPD4 (104405253).
* GMP => IMP. IMP + Ammonia + NADP+ <=> GMP + NADPH + H+ (R01134, EC 1.7.1.7). Catalysed by GMP reductase: GMPR (104399101).
* Deoxyguanosine => dGMP. ATP + Deoxyguanosine <=> ADP + dGMP (R01967, EC 2.7.1.113). Catalysed by deoxycitidine/deoxyadenosine/deoxyguanosine kinase: 104400261, 104400305, 104411058; deoxyguanosine kinase: DGUOK (104406039).
* dGMP => Deoxyguanosine. dGMP + H2O <=> Deoxyguanosine + Orthophosphate (R01968, EC 3.1.3.5, 3.1.3.89). Catalysed by 5'-nucleotidase: NT5C, 104400586, NT5C1A, 104407269, NT5C2, NT5M; 5'-deoxynucleotidase: HDDC2 (104399022); 5'-nucleotidase: NT5E.
* Deoxyguanosine <=> Guanine. Deoxyguanosine + Orthophosphate <=> Guanine + 2-Deoxy-D-ribose 1-phosphate (R01969, EC 2.4.2.1). Catalysed by purine-nucleoside phosphorylase: PNP.
* Guanine => GMP. GMP + Diphosphate <=> Guanine + 5-Phospho-alpha-D-ribose 1-diphosphate (R01229, EC 2.4.2.8). Catalysed by hypoxanthine phosphoribosyltransferase: 104401325, 104411830.
* dGMP <=> dGDP. ATP + dGMP <=> ADP + dGDP (R02090, EC 2.7.4.8). Catalysed by guanylate kinase: GUK1.
* CDP => CMP. CDP + H2O <=> CMP + Orthophosphate (R00514, EC 3.6.1.5). Catalysed by apyrase: ENTPD1, 104409111, ENTPD8, 104411637.
* UMP => Uridine. UMP + H2O <=> Uridine + Orthophosphate (R00963, EC 3.1.3.5). Catalysed by 5'-nucleotidase: NT5C, 104400586, NT5C1A, 104407269, NT5C2, NT5M; 5'-nucleotidase: NT5E.
* Uridine => UMP. ATP + Uridine <=> ADP + UMP (R00964, EC 2.7.1.48). Catalysed by uridine kinase: UCK2 (104400755), 104404488, 104408627, UCK1 (104412833).
* Uridine => UMP. GTP + Uridine <=> GDP + UMP (R00968, EC 2.7.1.48). Catalysed by uridine kinase: UCK2, 104404488, 104408627, UCK1.
* Uridine <=> Uracil. Uridine + Orthophosphate <=> Uracil + alpha-D-Ribose 1-phosphate (R01876, EC 2.4.2.3). Catalysed by uridine phosphorylase: UPP1 (104404655), UPP2 (104405900).
* CMP => Cytidine. CMP + H2O <=> Cytidine + Orthophosphate (R00511, EC 3.1.3.5, 3.1.3.91). Catalysed by 5'-nucleotidase: NT5C, 104400586, NT5C1A, 104407269, NT5C2, NT5M; 5'-nucleotidase: NT5E; 7-methylguanosine nucleotidase: 104400534, NT5C3A (104405102).
* Cytidine => CMP. ATP + Cytidine <=> ADP + CMP (R00513, EC 2.7.1.48). Catalysed by uridine kinase: UCK2, 104404488, 104408627, UCK1.
* CMP <=> CDP. ATP + CMP <=> ADP + CDP (R00512, EC 2.7.4.14). Catalysed by UMP-CMP kinase: CMPK1; UMP-CMP kinase 2, mitochondrial: CMPK2.
* Cytidine => CMP. GTP + Cytidine <=> GDP + CMP (R00517, EC 2.7.1.48). Catalysed by uridine kinase: UCK2, 104404488, 104408627, UCK1.
* Cytidine => Uridine. Cytidine + H2O <=> Uridine + Ammonia (R01878, EC 3.5.4.5). Catalysed by cytidine deaminase: CDA (104408672).
* dCMP => dUMP. dCMP + H2O <=> dUMP + Ammonia (R01663, EC 3.5.4.12). Catalysed by dCMP deaminase: DCTD (104413126).
* dUMP => dUDP. ATP + dUMP <=> ADP + dUDP (R02098, EC 2.7.4.9). Catalysed by dTMP kinase: DTYMK.
* dUMP => Deoxyuridine. dUMP + H2O <=> Deoxyuridine + Orthophosphate (R02102, EC 3.1.3.5, 3.1.3.89). Catalysed by 5'-nucleotidase: NT5C, 104400586, NT5C1A, 104407269, NT5C2, NT5M; 5'-deoxynucleotidase: HDDC2; 5'-nucleotidase: NT5E.
* Deoxyuridine => dUMP. ATP + Deoxyuridine <=> ADP + dUMP (R02099, EC 2.7.1.21). Catalysed by thymidine kinase: TK2 (104401052), TK1 (104407683).
* dCMP => Deoxycytidine. dCMP + H2O <=> Deoxycytidine + Orthophosphate (R01664, EC 3.1.3.5, 3.1.3.89). Catalysed by 5'-nucleotidase: NT5C, 104400586, NT5C1A, 104407269, NT5C2, NT5M; 5'-deoxynucleotidase: HDDC2; 5'-nucleotidase: NT5E.
* Deoxycytidine => dCMP. ATP + Deoxycytidine <=> ADP + dCMP (R01666, EC 2.7.1.74). Catalysed by deoxycitidine/deoxyadenosine/deoxyguanosine kinase: 104400261, 104400305, 104411058.
* dCMP <=> dCDP. ATP + dCMP <=> ADP + dCDP (R01665, EC 2.7.4.14). Catalysed by UMP-CMP kinase: CMPK1; UMP-CMP kinase 2, mitochondrial: CMPK2.
* Deoxycytidine => Deoxyuridine. Deoxycytidine + H2O <=> Deoxyuridine + Ammonia (R02485, EC 3.5.4.5). Catalysed by cytidine deaminase: CDA.
* dTMP => Thymidine. dTMP + H2O <=> Thymidine + Orthophosphate (R01569, EC 3.1.3.5, 3.1.3.89). Catalysed by 5'-nucleotidase: NT5C, 104400586, NT5C1A, 104407269, NT5C2, NT5M; 5'-deoxynucleotidase: HDDC2; 5'-nucleotidase: NT5E.
* Thymidine => dTMP. ATP + Thymidine <=> ADP + dTMP (R01567, EC 2.7.1.21). Catalysed by thymidine kinase: TK2, TK1.
* dTDP => dTMP. dTDP + H2O <=> dTMP + Orthophosphate (R02092, EC 3.6.1.5). Catalysed by apyrase: ENTPD1, 104409111, ENTPD8, 104411637.
* dTTP => dTDP. dTTP + H2O <=> dTDP + Orthophosphate (R02095, EC 3.6.1.5). Catalysed by apyrase: ENTPD1, 104409111, ENTPD8, 104411637.
* dTTP => dTMP. dTTP + H2O <=> dTMP + Diphosphate (R11323, EC 3.6.1.9, 3.6.1.-). Catalysed by ectonucleotide pyrophosphatase/phosphodiesterase family member 1/3: ENPP3 (104399478), ENPP1 (104405621); putative bifunctional nucleoside triphosphate pyrophosphatase / methyltransferase: ASMTL (104400792).
* Adenosine <=> AMP. ATP + Adenosine <=> ADP + AMP (R00185, EC 2.7.1.20). Catalysed by adenosine kinase: ADK (104406095).
* Adenosine <=> Adenine. Adenosine + Orthophosphate <=> Adenine + alpha-D-Ribose 1-phosphate (R01561, EC 2.4.2.1). Catalysed by purine-nucleoside phosphorylase: PNP; purine-nucleoside/S-methyl-5'-thioadenosine phosphorylase / adenosine deaminase: LACC1.
* Xanthine => Xanthosine 5'-phosphate. Xanthosine 5'-phosphate + Diphosphate <=> Xanthine + 5-Phospho-alpha-D-ribose 1-diphosphate (R02142, EC 2.4.2.8). Catalysed by hypoxanthine phosphoribosyltransferase: 104401325, 104411830.
* Xanthosine 5'-phosphate => Xanthosine. Xanthosine 5'-phosphate + H2O <=> Xanthosine + Orthophosphate (R02719, EC 3.1.3.5). Catalysed by 5'-nucleotidase: NT5C, 104400586, NT5C1A, 104407269, NT5C2, NT5M; 5'-nucleotidase: NT5E.
* Xanthosine <=> Xanthine. Xanthosine + Orthophosphate <=> Xanthine + alpha-D-Ribose 1-phosphate (R02297, EC 2.4.2.1). Catalysed by purine-nucleoside phosphorylase: PNP.
* ATP => ADP. ATP + H2O <=> ADP + Orthophosphate (R00086, EC 3.6.1.15, 3.6.1.5, 3.6.1.-). Catalysed by adenosinetriphosphatase: ENTPD2 (104411210); apyrase: ENTPD1, 104409111, ENTPD8, 104411637; nucleoside-triphosphatase: NTPCR (104408825).
* ATP => AMP. ATP + H2O <=> AMP + Diphosphate (R00087, EC 3.6.1.9). Catalysed by ectonucleotide pyrophosphatase/phosphodiesterase family member 1/3: ENPP3, ENPP1.
* GTP => GDP. GTP + H2O <=> GDP + Orthophosphate (R00335, EC 3.6.1.5). Catalysed by apyrase: ENTPD1, 104409111, ENTPD8, 104411637.
* GTP => GMP. GTP + H2O <=> GMP + Diphosphate (R00426, EC 3.6.1.9). Catalysed by ectonucleotide pyrophosphatase/phosphodiesterase family member 1/3: ENPP3, ENPP1.
* UTP => UDP. UTP + H2O <=> UDP + Orthophosphate (R00159, EC 3.6.1.5). Catalysed by apyrase: ENTPD1, 104409111, ENTPD8, 104411637.
* UTP => UMP. UTP + H2O <=> UMP + Diphosphate (R00662, EC 3.6.1.9, 3.6.1.-). Catalysed by ectonucleotide pyrophosphatase/phosphodiesterase family member 1/3: ENPP3, ENPP1; putative bifunctional nucleoside triphosphate pyrophosphatase / methyltransferase: ASMTL.
* CTP => CMP. CTP + H2O <=> CMP + Diphosphate (R00515, EC 3.6.1.9, 3.6.1.-). Catalysed by ectonucleotide pyrophosphatase/phosphodiesterase family member 1/3: ENPP3, ENPP1; putative bifunctional nucleoside triphosphate pyrophosphatase / methyltransferase: ASMTL.
* CTP => CDP. CTP + H2O <=> CDP + Orthophosphate (R00569, EC 3.6.1.5). Catalysed by apyrase: ENTPD1, 104409111, ENTPD8, 104411637.
* XTP => Xanthosine 5'-phosphate. XTP + H2O <=> Xanthosine 5'-phosphate + Diphosphate (R02720, EC 3.6.1.66). Catalysed by XTP/dITP diphosphohydrolase: ITPA (104408023).
* dIDP <=> dITP. ATP + dIDP <=> ADP + dITP (R03530, EC 2.7.4.6). Catalysed by nucleoside-diphosphate kinase: NME3, 104407091, NME6, NME7.
* dITP => 2'-Deoxyinosine 5'-phosphate. dITP + H2O <=> 2'-Deoxyinosine 5'-phosphate + Diphosphate (R03531, EC 3.6.1.66). Catalysed by XTP/dITP diphosphohydrolase: ITPA.
* 2'-Deoxyinosine 5'-phosphate => Deoxyinosine. 2'-Deoxyinosine 5'-phosphate + H2O <=> Deoxyinosine + Orthophosphate (R12958, EC 3.1.3.5, 3.1.3.89). Catalysed by 5'-nucleotidase: NT5C, 104400586, NT5C1A, 104407269, NT5C2, NT5M; 5'-deoxynucleotidase: HDDC2; 5'-nucleotidase: NT5E.
* Deoxyinosine <=> Hypoxanthine. Deoxyinosine + Orthophosphate <=> Hypoxanthine + 2-Deoxy-D-ribose 1-phosphate (R02748, EC 2.4.2.1). Catalysed by purine-nucleoside phosphorylase: PNP.
* ITP => IDP. ITP + H2O <=> IDP + Orthophosphate (R00719, EC 3.6.1.5). Catalysed by apyrase: ENTPD1, 104409111, ENTPD8, 104411637.
* IDP <=> ITP. ATP + IDP <=> ADP + ITP (R00722, EC 2.7.4.6). Catalysed by nucleoside-diphosphate kinase: NME3, 104407091, NME6, NME7.
* IDP => IMP. IDP + H2O <=> IMP + Orthophosphate (R00961, EC 3.6.1.5, 3.6.1.6). Catalysed by apyrase: ENTPD1, 104409111, ENTPD8, 104411637; ectonucleoside triphosphate diphosphohydrolase 5/6: ENTPD6, ENTPD5; soluble calcium-activated nucleotidase 1: CANT1; ectonucleoside triphosphate diphosphohydrolase 4: ENTPD4.
* dAMP <=> dADP. ATP + dAMP <=> ADP + dADP (R01547, EC 2.7.4.3). Catalysed by adenylate kinase: AK4, 104406476, AK1, AK7, AK2, AK8, AK5; adenylate kinase: AK6.
* dAMP => Deoxyadenosine. dAMP + H2O <=> Deoxyadenosine + Orthophosphate (R02088, EC 3.1.3.5, 3.1.3.89). Catalysed by 5'-nucleotidase: NT5C, 104400586, NT5C1A, 104407269, NT5C2, NT5M; 5'-deoxynucleotidase: HDDC2; 5'-nucleotidase: NT5E.
* Deoxyadenosine => dAMP. ATP + Deoxyadenosine <=> ADP + dAMP (R02089, EC 2.7.1.76). Catalysed by deoxycitidine/deoxyadenosine/deoxyguanosine kinase: 104400261, 104400305, 104411058.
* Deoxyadenosine => Deoxyinosine. Deoxyadenosine + H2O <=> Deoxyinosine + Ammonia (R02556, EC 3.5.4.4). Catalysed by adenosine deaminase: ADA; adenosine deaminase CECR1: ADA2.
* Deoxyadenosine <=> Adenine. Deoxyadenosine + Orthophosphate <=> Adenine + 2-Deoxy-D-ribose 1-phosphate (R02557, EC 2.4.2.1). Catalysed by purine-nucleoside phosphorylase: PNP.

Modules complete in this genome:
* Adenine ribonucleotide biosynthesis, IMP => ADP,ATP (M00049)
* Guanine ribonucleotide biosynthesis, IMP => GDP,GTP (M00050)
* Pyrimidine ribonucleotide biosynthesis, UMP => UDP/UTP,CDP/CTP (M00052)
* Deoxyribonucleotide biosynthesis, ADP/GDP/CDP/UDP => dATP/dGTP/dCTP/dUTP (M00053)
* Pyrimidine deoxyribonucleotide biosynthesis, UDP => dTTP (M00938)
* Guanine ribonucleotide degradation, GMP => Urate (M00959)
* Adenine ribonucleotide degradation, AMP => Urate (M00958)
